# Inositol phosphate metabolism - Bradyrhizobium sp. Ash2021
KEGG pathway braa00562
Organism: Bradyrhizobium sp. Ash2021 (Prokaryotes > Bacteria > Alphaproteobacteria > Bradyrhizobium)
Derived from the reference map by orthology, which does not show that the pathway is active here.
Only part of this genome's gene assignments is listed here.
Class: Metabolism > Carbohydrate metabolism

## Reactions
  1D-myo-Inositol 3-phosphate => myo-Inositol. 1D-myo-Inositol 3-phosphate + H2O <=> myo-Inositol + Orthophosphate (R01187, EC 3.1.3.25). Catalysed by myo-inositol-1(or 4)-monophosphatase: NL528_09970, NL528_40390.
  1-Phosphatidyl-D-myo-inositol => Inositol 1-phosphate. 1-Phosphatidyl-D-myo-inositol + H2O <=> Inositol 1-phosphate + 1,2-Diacyl-sn-glycerol (R03332, EC 3.1.4.3). Catalysed by phospholipase C: NL528_12660, NL528_24390.
  Inositol 1-phosphate => myo-Inositol. Inositol 1-phosphate + H2O <=> myo-Inositol + Orthophosphate (R01185, EC 3.1.3.25). Catalysed by myo-inositol-1(or 4)-monophosphatase: NL528_09970, NL528_40390.
  3-Oxopropanoate => Acetyl-CoA. 3-Oxopropanoate + CoA + NAD+ <=> Acetyl-CoA + CO2 + NADH + H+ (R00705, EC 1.2.1.18, 1.2.1.27). Catalysed by malonate-semialdehyde dehydrogenase (acetylating) / methylmalonate-semialdehyde dehydrogenase: NL528_19530.
  3-Oxopropanoate => Acetyl-CoA. 3-Oxopropanoate + CoA + NADP+ <=> Acetyl-CoA + CO2 + NADPH + H+ (R00706, EC 1.2.1.18). Catalysed by malonate-semialdehyde dehydrogenase (acetylating) / methylmalonate-semialdehyde dehydrogenase: NL528_19530.
  Glycerone phosphate => D-Glyceraldehyde 3-phosphate. D-Glyceraldehyde 3-phosphate <=> Glycerone phosphate (R01015, EC 5.3.1.1). Catalysed by triosephosphate isomerase (TIM): tpiA (NL528_25265).
  myo-Inositol 4-phosphate => myo-Inositol. myo-Inositol 4-phosphate + H2O <=> myo-Inositol + Orthophosphate (R01186, EC 3.1.3.25). Catalysed by myo-inositol-1(or 4)-monophosphatase: NL528_09970, NL528_40390.
